One subsystem of Pseudomonas fluorescens PfO-1 SEED model (ModelSEED/ProjectNotebooks), a genome-scale metabolic model of Pseudomonas fluorescens: 7 reactions and 12 genes.

1. ATP:sulfate adenylyltransferase, EC 2.7.7.4
   ATP + Sulfate + H+ <-> PPi + APS  (cytosol)
   Genes: peg.934 and peg.935

2. ATP:adenylylsulfate 3'-phosphotransferase, EC 2.7.1.25
   ATP + APS <-> ADP + 3-phosphoadenylylsulfate  (cytosol)
   Genes: peg.170 or peg.2147 or peg.5713 or peg.935

3. adenosine 3',5'-bisphosphate,sulfite:oxidized-thioredoxin oxidoreductase, EC 1.8.4.8
   3-phosphoadenylylsulfate + trdrd -> Adenosine 3-5-bisphosphate + Sulfite + trdox  (cytosol)
   Genes: peg.1858

4. Adenosine 3',5'-bisphosphate 3'(2')-phosphohydrolase, EC 3.1.3.7
   H2O + Adenosine 3-5-bisphosphate -> Phosphate + AMP + H+  (cytosol)
   Genes: peg.479

5. hydrogen-sulfide:NADP+ oxidoreductase, EC 1.8.1.2
   3 NADPH + 4 H+ + Sulfite -> 3 H2O + 3 NADP + H2S  (cytosol)
   Genes: (peg.107 and peg.3653) or (peg.107 and peg.565)

6. APSPTi, EC 1.8.4.10
   APS + trdrd -> AMP + Sulfite + trdox  (cytosol)
   Genes: peg.1858

7. Ferredoxin:NADP+ oxidoreductase, EC 1.18.1.2
   NADP + H+ + Reducedferredoxin <-> NADPH + Oxidizedferredoxin  (cytosol)
   Genes: peg.1242 or peg.5049

Genes: peg.1858, peg.934, peg.935, peg.1242, peg.5049, peg.479, peg.170, peg.2147, peg.5713, peg.107, peg.3653, peg.565

Subsystem: Inorganic Sulfur Assimilation